One subsystem of 1261060.4 (emmamglass/bacterialvaginosis_interactions), a genome-scale metabolic model of Gardnerella vaginalis JCP7672: 10 reactions and 11 genes.
The model file names no subsystems; reactions are grouped by the subsystem or pathway that their identifiers have in BiGG, VMH, KEGG or MetaCyc, so a group may be only a fragment of its pathway.
Gene identifiers with a prefix, such as gvg:HMPREF0421_20869, appear to be sequence matches in KEGG and can belong to other species.

- Nicotinamide ribonucleotide + H2O <=> NH3 + Nicotinate ribonucleotide in the cytosol. Nicotinamide-D-ribonucleotide amidohydrolase (EC 3.5.1.42), encoded by gvg:HMPREF0421_20869.
- ATP + Nicotinate ribonucleotide => Deamido-NAD + PPi in the cytosol. Atp:Nicotinamide-Nucleotide Adenylyltransferase, Nucleus (EC 2.7.7.1, 2.7.7.18), encoded by mul:MUL_3692 or gvh:HMPREF9231_0707.
- H2O + ATP + L-Glutamine + Deamido-NAD => NAD + PPi + AMP + L-Glutamate + 2 H+ in the cytosol. Nad(+) Synthase (Glutamine-Hydrolysing) (EC 6.3.5.1), encoded by gvg:HMPREF0421_20632.
- H2O + Nicotinate ribonucleotide => Nicotinate D-ribonucleoside + Phosphate in the cytosol. Nicotinate D-ribonucleotide phosphohydrolase (EC 3.1.3.5), encoded by bih:BIP78_1623.
- PPi + Nicotinate ribonucleotide <=> PRPP + Niacin in the cytosol. Nicotinate Phosphoribosyltransferase (EC 2.4.2.11), encoded by aaxa:NCTC10138_01451 or gvh:HMPREF9231_0401.
- H2O + Nicotinamide <=> NH3 + Niacin in the cytosol. Nicotinamidase (EC 3.5.1.19, 3.5.1.4), encoded by tep:TepRe1_1603.
- ATP + Nicotinamide ribonucleotide <=> NAD + PPi in the cytosol. Atp:Nicotinamide-Nucleotide Adenylyltransferase, Nucleus (EC 2.7.7.1, 2.7.7.18), encoded by mul:MUL_3692 or gvh:HMPREF9231_0707.
- H2O + Nicotinamide ribonucleotide <=> Phosphate + N-Ribosylnicotinamide in the cytosol. Nicotinamide ribonucleotide phosphohydrolase (EC 3.1.3.5), encoded by bih:BIP78_1623.
- N-Ribosylnicotinamide + H2O => Nicotinamide + beta-D-Ribofuranose + H+ in the cytosol. N-ribosylnicotinamide ribohydrolase (EC 3.2.2.-, 3.2.2.1), encoded by gvh:HMPREF9231_1032 or gvg:HMPREF0421_21146.
- ATP + NAD <=> NADP + ADP + H+ in the cytosol. Rxnbwi-19.X (EC 2.7.1.23), encoded by gvg:HMPREF0421_20594.

Genes: gvg:HMPREF0421_20869, mul:MUL_3692, gvh:HMPREF9231_0707, gvh:HMPREF9231_1032, gvg:HMPREF0421_21146, bih:BIP78_1623, tep:TepRe1_1603, gvg:HMPREF0421_20594, aaxa:NCTC10138_01451, gvh:HMPREF9231_0401, gvg:HMPREF0421_20632

Subsystem: Nicotinate and nicotinamide metabolism